Organism: Homo sapiens
Category: Metabolic

Description:
A triglyceride (TG, triacylglycerol, TAG, or triacylglyceride) is an ester derived from glycerol and three fatty acids. Triglycerides are the main constituents of body fat in humans and other animals, as well as vegetable fat. They are also present in the blood to enable the bidirectional transference of adipose fat and blood glucose from the liver, and are a major component of human skin oils. (Wikipedia) De novo biosynthesis of triglycerides is also known as the phosphatidic acid pathway, and it is mainly associated with the liver and adipose tissue. All membrane-localized enzymes are coloured dark green in the image. First, dihydroxyacetone phosphate (or glycerone phosphate) from glycolysis is used by the cytosolic enzyme glycerol-3-phosphate dehydrogenase [NAD(+)] to synthesize sn-glycerol 3-phosphate. Second, the mitochondrial outer membrane enzyme glycerol-3-phosphate acyltransferase esterifies an acyl-group to the sn-1 position of sn-glycerol 3-phosphate to form 1-acyl-sn-glycerol 3-phosphate (lysophosphatidic acid or LPA). The next three steps are localized to the endoplasmic reticulum membrane. The enzyme 1-acyl-sn-glycerol-3-phosphate acyltransferase converts LPA into phosphatidic acid (1,2-diacyl-sn-glycerol 3-phosphate) by esterifying an acyl-group to the sn-2 position of the glycerol backbone. Next, magnesium-dependent phosphatidate phosphatase catalyzes the conversion of phosphatidic acid into diacylglycerol. Last, the enzyme diacylglycerol O-acyltransferase synthesizes triacylglycerol from diacylglycerol and a fatty acyl-CoA.

Reactions and transport:
1. NADH + Dihydroxyacetone phosphate + Hydrogen Ion => NAD + Glycerol 3-phosphate; catalyst: Glycerol-3-phosphate dehydrogenase [NAD(+)], cytoplasmic (GPD1)
2. Docosadienoyl-CoA + Glycerol 3-phosphate => Coenzyme A + LPA(22:2(13Z,16Z)/0:0); catalyst: Glycerol-3-phosphate acyltransferase 1, mitochondrial (GPAM)
3. Linoleoyl-CoA + LPA(22:2(13Z,16Z)/0:0) => Coenzyme A + PA(22:2(13Z,16Z)/18:2(9Z,12Z)); catalyst: 1-acyl-sn-glycerol-3-phosphate acyltransferase alpha (AGPAT1)
4. Water + PA(22:2(13Z,16Z)/18:2(9Z,12Z)) => DG(22:2(13Z,16Z)/18:2(9Z,12Z)/0:0) + Phosphate; catalyst: Phosphatidate phosphatase LPIN1 (LPIN1)
5. Clupanodonoyl-CoA + DG(22:2(13Z,16Z)/18:2(9Z,12Z)/0:0) => Coenzyme A + TG(22:2(13Z,16Z)/18:2(9Z,12Z)/22:5(7Z,10Z,13Z,16Z,19Z)); catalyst: Diacylglycerol O-acyltransferase 1 (DGAT1)

Linked pathways:
Glycolysis via Dihydroxyacetone phosphate

Proteins:
Glycerol-3-phosphate acyltransferase 1, mitochondrial (GPAM, Q9HCL2); Glycerol-3-phosphate dehydrogenase [NAD(+)], cytoplasmic (GPD1, P21695); 1-acyl-sn-glycerol-3-phosphate acyltransferase alpha (AGPAT1, Q99943); Diacylglycerol O-acyltransferase 1 (DGAT1, O75907); Phosphatidate phosphatase LPIN1 (LPIN1, Q14693)

Metabolites:
Clupanodonoyl-CoA; Coenzyme A; DG(22:2(13Z,16Z)/18:2(9Z,12Z)/0:0); Dihydroxyacetone phosphate; Docosadienoyl-CoA; Glycerol 3-phosphate; Hydrogen Ion; LPA(22:2(13Z,16Z)/0:0); Linoleoyl-CoA; NAD; NADH; PA(22:2(13Z,16Z)/18:2(9Z,12Z)); Phosphate; TG(22:2(13Z,16Z)/18:2(9Z,12Z)/22:5(7Z,10Z,13Z,16Z,19Z)); Water

References:
PMID 18238778, PMID 21873652, PMID 16214399, PMID 8944226, PMID 24549054, PMID 7772607, PMID 14702039, PMID 17974005

Pathway: De Novo Triacylglycerol Biosynthesis TG(22:2(13Z,16Z)/18:2(9Z,12Z)/22:5(7Z,10Z,13Z,16Z,19Z)) (SMP0025118, PW025993)